657316.3 (emmamglass/PATHGENN): Drug metabolism - cytochrome P450
Organism: Megamonas hypermegale ART12/1
3 reactions and 1 gene.
The model file names no subsystems; reactions are grouped by the subsystem or pathway that their identifiers have in BiGG, VMH, KEGG or MetaCyc, so a group may be only a fragment of its pathway.
The model names genes by KEGG entries, such as pca:Pcar_2506. These are probably homologs, not this organism's own genes.

1. 2-phenyl-1,3-propanediol monocarbamate:NAD+ oxidoreductase, EC 1.1.1.1
   2-Phenyl-1,3-propanediol monocarbamate + NAD <-> 3-Carbamoyl-2-phenylpropionaldehyde + NADH + H+  (cytosol)
   Genes: pca:Pcar_2506

2. 4-hydroxy-5-phenyltetrahydro-1,3-oxazin-2-one:NAD+ oxidoreductase, EC 1.1.1.1
   4-Hydroxy-5-phenyltetrahydro-1,3-oxazin-2-one + NAD -> 5-Phenyl-1,3-oxazinane-2,4-dione + NADH + H+  (cytosol)
   Genes: pca:Pcar_2506

3. alcophosphamide:NAD+ oxidoreductase, EC 1.1.1.1
   Aldophosphamide + NADH + H+ <-> Alcophosphamide + NAD  (cytosol)
   Genes: pca:Pcar_2506